A KEGG organism pathway
Organism: Chromobacterium sp. ATCC 53434 (Prokaryotes > Bacteria > Betaproteobacteria > Chromobacterium) (part 1 of 8)
Derived from the reference map by orthology, which does not show that the pathway is active here.

## Reaction sequence 1
1. Acetyl-[acyl-carrier protein] + Malonyl-[acyl-carrier protein] <=> Acetoacetyl-[acp]. Acetyl-[acyl-carrier protein] + Malonyl-[acyl-carrier protein] <=> Acetoacetyl-[acp] + CO2 + Acyl-carrier protein (R04355, EC 2.3.1.179, 2.3.1.41). Catalysed by 3-oxoacyl-[acyl-carrier-protein] synthase I: CXB49_08725; 3-oxoacyl-[acyl-carrier-protein] synthase II: fabF (CXB49_04515), CXB49_08710.
2. Acetoacetyl-[acp] <=> (3R)-3-Hydroxybutanoyl-[acyl-carrier protein]. (3R)-3-Hydroxybutanoyl-[acyl-carrier protein] + NADP+ <=> Acetoacetyl-[acp] + NADPH + H+ (R04533, EC 1.1.1.100). Catalysed by 3-oxoacyl-[acyl-carrier protein] reductase: CXB49_03460, fabG (CXB49_04505), CXB49_08005, CXB49_08715, CXB49_20225.
3. (3R)-3-Hydroxybutanoyl-[acyl-carrier protein] <=> But-2-enoyl-[acyl-carrier protein]. (3R)-3-Hydroxybutanoyl-[acyl-carrier protein] <=> But-2-enoyl-[acyl-carrier protein] + H2O (R04428, EC 4.2.1.59). Catalysed by 3-hydroxyacyl-[acyl-carrier-protein] dehydratase: fabZ (CXB49_08970).
4. But-2-enoyl-[acyl-carrier protein] <=> Butyryl-[acp]. Butyryl-[acp] + NAD+ <=> But-2-enoyl-[acyl-carrier protein] + NADH + H+ (R04429, EC 1.3.1.9). Catalysed by enoyl-[acyl-carrier protein] reductase I: CXB49_02695, CXB49_14605. Alternatively: Butyryl-[acp] + NADP+ <=> But-2-enoyl-[acyl-carrier protein] + NADPH + H+ (R04430, EC 1.3.1.10). Catalysed by enoyl-[acyl-carrier protein] reductase I: CXB49_02695, CXB49_14605.
5. Butyryl-[acp] + Malonyl-[acyl-carrier protein] <=> 3-Oxohexanoyl-[acp]. Butyryl-[acp] + Malonyl-[acyl-carrier protein] <=> 3-Oxohexanoyl-[acp] + CO2 + Acyl-carrier protein (R04952, EC 2.3.1.179, 2.3.1.41). Catalysed by 3-oxoacyl-[acyl-carrier-protein] synthase I: CXB49_08725; 3-oxoacyl-[acyl-carrier-protein] synthase II: fabF, CXB49_08710.
6. 3-Oxohexanoyl-[acp] <=> (3R)-3-Hydroxyhexanoyl-[acyl-carrier protein]. (3R)-3-Hydroxyhexanoyl-[acyl-carrier protein] + NADP+ <=> 3-Oxohexanoyl-[acp] + NADPH + H+ (R04953, EC 1.1.1.100). Catalysed by 3-oxoacyl-[acyl-carrier protein] reductase: CXB49_03460, fabG, CXB49_08005, CXB49_08715, CXB49_20225.
7. (3R)-3-Hydroxyhexanoyl-[acyl-carrier protein] <=> trans-Hex-2-enoyl-[acp]. (3R)-3-Hydroxyhexanoyl-[acyl-carrier protein] <=> trans-Hex-2-enoyl-[acp] + H2O (R04954, EC 4.2.1.59). Catalysed by 3-hydroxyacyl-[acyl-carrier-protein] dehydratase: fabZ.
8. trans-Hex-2-enoyl-[acp] <=> Hexanoyl-[acp]. Hexanoyl-[acp] + NAD+ <=> trans-Hex-2-enoyl-[acp] + NADH + H+ (R04955, EC 1.3.1.9). Catalysed by enoyl-[acyl-carrier protein] reductase I: CXB49_02695, CXB49_14605. Alternatively: Hexanoyl-[acp] + NADP+ <=> trans-Hex-2-enoyl-[acp] + NADPH + H+ (R04956, EC 1.3.1.10). Catalysed by enoyl-[acyl-carrier protein] reductase I: CXB49_02695, CXB49_14605.
9. Hexanoyl-[acp] + Malonyl-[acyl-carrier protein] <=> 3-Oxooctanoyl-[acp]. Hexanoyl-[acp] + Malonyl-[acyl-carrier protein] <=> 3-Oxooctanoyl-[acp] + CO2 + Acyl-carrier protein (R04957, EC 2.3.1.179, 2.3.1.41). Catalysed by 3-oxoacyl-[acyl-carrier-protein] synthase I: CXB49_08725; 3-oxoacyl-[acyl-carrier-protein] synthase II: fabF, CXB49_08710.
10. 3-Oxooctanoyl-[acp] <=> (3R)-3-Hydroxyoctanoyl-[acyl-carrier protein]. (3R)-3-Hydroxyoctanoyl-[acyl-carrier protein] + NADP+ <=> 3-Oxooctanoyl-[acp] + NADPH + H+ (R04536, EC 1.1.1.100). Catalysed by 3-oxoacyl-[acyl-carrier protein] reductase: CXB49_03460, fabG, CXB49_08005, CXB49_08715, CXB49_20225.
11. (3R)-3-Hydroxyoctanoyl-[acyl-carrier protein] <=> trans-Oct-2-enoyl-[acp]. (3R)-3-Hydroxyoctanoyl-[acyl-carrier protein] <=> trans-Oct-2-enoyl-[acp] + H2O (R04537, EC 4.2.1.59). Catalysed by 3-hydroxyacyl-[acyl-carrier-protein] dehydratase: fabZ.
12. trans-Oct-2-enoyl-[acp] <=> Octanoyl-[acp]. Octanoyl-[acp] + NAD+ <=> trans-Oct-2-enoyl-[acp] + NADH + H+ (R04958, EC 1.3.1.9). Catalysed by enoyl-[acyl-carrier protein] reductase I: CXB49_02695, CXB49_14605. Alternatively: Octanoyl-[acp] + NADP+ <=> trans-Oct-2-enoyl-[acp] + NADPH + H+ (R04959, EC 1.3.1.10). Catalysed by enoyl-[acyl-carrier protein] reductase I: CXB49_02695, CXB49_14605.
13. Octanoyl-[acp] + Malonyl-[acyl-carrier protein] <=> 3-Oxodecanoyl-[acp]. Octanoyl-[acp] + Malonyl-[acyl-carrier protein] <=> 3-Oxodecanoyl-[acp] + CO2 + Acyl-carrier protein (R04960, EC 2.3.1.179, 2.3.1.41). Catalysed by 3-oxoacyl-[acyl-carrier-protein] synthase I: CXB49_08725; 3-oxoacyl-[acyl-carrier-protein] synthase II: fabF, CXB49_08710.
14. 3-Oxodecanoyl-[acp] <=> (3R)-3-Hydroxydecanoyl-[acyl-carrier protein]. (3R)-3-Hydroxydecanoyl-[acyl-carrier protein] + NADP+ <=> 3-Oxodecanoyl-[acp] + NADPH (R04534, EC 1.1.1.100). Catalysed by 3-oxoacyl-[acyl-carrier protein] reductase: CXB49_03460, fabG, CXB49_08005, CXB49_08715, CXB49_20225.
15. (3R)-3-Hydroxydecanoyl-[acyl-carrier protein] <=> trans-Dec-2-enoyl-[acp]. (3R)-3-Hydroxydecanoyl-[acyl-carrier protein] <=> trans-Dec-2-enoyl-[acp] + H2O (R04535, EC 4.2.1.59). Catalysed by 3-hydroxyacyl-[acyl-carrier-protein] dehydratase: fabZ.
16. trans-Dec-2-enoyl-[acp] <=> Decanoyl-[acp]. Decanoyl-[acp] + NAD+ <=> trans-Dec-2-enoyl-[acp] + NADH + H+ (R04961, EC 1.3.1.9). Catalysed by enoyl-[acyl-carrier protein] reductase I: CXB49_02695, CXB49_14605. Alternatively: Decanoyl-[acp] + NADP+ <=> trans-Dec-2-enoyl-[acp] + NADPH + H+ (R04962, EC 1.3.1.10). Catalysed by enoyl-[acyl-carrier protein] reductase I: CXB49_02695, CXB49_14605.
17. Decanoyl-[acp] + Malonyl-[acyl-carrier protein] <=> 3-Oxododecanoyl-[acp]. Decanoyl-[acp] + Malonyl-[acyl-carrier protein] <=> 3-Oxododecanoyl-[acp] + CO2 + Acyl-carrier protein (R04963, EC 2.3.1.179, 2.3.1.41). Catalysed by 3-oxoacyl-[acyl-carrier-protein] synthase I: CXB49_08725; 3-oxoacyl-[acyl-carrier-protein] synthase II: fabF, CXB49_08710.
18. 3-Oxododecanoyl-[acp] <=> (3R)-3-Hydroxydodecanoyl-[acyl-carrier protein]. (3R)-3-Hydroxydodecanoyl-[acyl-carrier protein] + NADP+ <=> 3-Oxododecanoyl-[acp] + NADPH + H+ (R04964, EC 1.1.1.100). Catalysed by 3-oxoacyl-[acyl-carrier protein] reductase: CXB49_03460, fabG, CXB49_08005, CXB49_08715, CXB49_20225.
19. (3R)-3-Hydroxydodecanoyl-[acyl-carrier protein] <=> trans-Dodec-2-enoyl-[acp]. (3R)-3-Hydroxydodecanoyl-[acyl-carrier protein] <=> trans-Dodec-2-enoyl-[acp] + H2O (R04965, EC 4.2.1.59). Catalysed by 3-hydroxyacyl-[acyl-carrier-protein] dehydratase: fabZ.
20. trans-Dodec-2-enoyl-[acp] <=> Dodecanoyl-[acyl-carrier protein]. Dodecanoyl-[acyl-carrier protein] + NAD+ <=> trans-Dodec-2-enoyl-[acp] + NADH + H+ (R04724, EC 1.3.1.9). Catalysed by enoyl-[acyl-carrier protein] reductase I: CXB49_02695, CXB49_14605. Alternatively: Dodecanoyl-[acyl-carrier protein] + NADP+ <=> trans-Dodec-2-enoyl-[acp] + NADPH + H+ (R04725, EC 1.3.1.10). Catalysed by enoyl-[acyl-carrier protein] reductase I: CXB49_02695, CXB49_14605.
21. Dodecanoyl-[acyl-carrier protein] + Malonyl-[acyl-carrier protein] <=> 3-Oxotetradecanoyl-[acp]. Dodecanoyl-[acyl-carrier protein] + Malonyl-[acyl-carrier protein] <=> 3-Oxotetradecanoyl-[acp] + CO2 + Acyl-carrier protein (R04726, EC 2.3.1.179, 2.3.1.41). Catalysed by 3-oxoacyl-[acyl-carrier-protein] synthase I: CXB49_08725; 3-oxoacyl-[acyl-carrier-protein] synthase II: fabF, CXB49_08710.
22. 3-Oxotetradecanoyl-[acp] <=> (3R)-3-Hydroxytetradecanoyl-[acyl-carrier protein]. (3R)-3-Hydroxytetradecanoyl-[acyl-carrier protein] + NADP+ <=> 3-Oxotetradecanoyl-[acp] + NADPH + H+ (R04566, EC 1.1.1.100). Catalysed by 3-oxoacyl-[acyl-carrier protein] reductase: CXB49_03460, fabG, CXB49_08005, CXB49_08715, CXB49_20225.
23. (3R)-3-Hydroxytetradecanoyl-[acyl-carrier protein] <=> trans-Tetradec-2-enoyl-[acp]. (3R)-3-Hydroxytetradecanoyl-[acyl-carrier protein] <=> trans-Tetradec-2-enoyl-[acp] + H2O (R04568, EC 4.2.1.59). Catalysed by 3-hydroxyacyl-[acyl-carrier-protein] dehydratase: fabZ.
24. trans-Tetradec-2-enoyl-[acp] <=> Tetradecanoyl-[acp]. Tetradecanoyl-[acp] + NAD+ <=> trans-Tetradec-2-enoyl-[acp] + NADH + H+ (R04966, EC 1.3.1.9). Catalysed by enoyl-[acyl-carrier protein] reductase I: CXB49_02695, CXB49_14605. Alternatively: Tetradecanoyl-[acp] + NADP+ <=> trans-Tetradec-2-enoyl-[acp] + NADPH + H+ (R04967, EC 1.3.1.10). Catalysed by enoyl-[acyl-carrier protein] reductase I: CXB49_02695, CXB49_14605.
25. Tetradecanoyl-[acp] + Malonyl-[acyl-carrier protein] <=> 3-Oxohexadecanoyl-[acp]. Tetradecanoyl-[acp] + Malonyl-[acyl-carrier protein] <=> 3-Oxohexadecanoyl-[acp] + CO2 + Acyl-carrier protein (R04968, EC 2.3.1.179, 2.3.1.41). Catalysed by 3-oxoacyl-[acyl-carrier-protein] synthase I: CXB49_08725; 3-oxoacyl-[acyl-carrier-protein] synthase II: fabF, CXB49_08710.
26. 3-Oxohexadecanoyl-[acp] <=> (3R)-3-Hydroxypalmitoyl-[acyl-carrier protein]. (3R)-3-Hydroxypalmitoyl-[acyl-carrier protein] + NADP+ <=> 3-Oxohexadecanoyl-[acp] + NADPH + H+ (R04543, EC 1.1.1.100). Catalysed by 3-oxoacyl-[acyl-carrier protein] reductase: CXB49_03460, fabG, CXB49_08005, CXB49_08715, CXB49_20225.
27. (3R)-3-Hydroxypalmitoyl-[acyl-carrier protein] <=> trans-Hexadec-2-enoyl-[acp]. (3R)-3-Hydroxypalmitoyl-[acyl-carrier protein] <=> trans-Hexadec-2-enoyl-[acp] + H2O (R04544, EC 4.2.1.59). Catalysed by 3-hydroxyacyl-[acyl-carrier-protein] dehydratase: fabZ.
28. trans-Hexadec-2-enoyl-[acp] <=> Hexadecanoyl-[acp]. Hexadecanoyl-[acp] + NAD+ <=> trans-Hexadec-2-enoyl-[acp] + NADH + H+ (R04969, EC 1.3.1.9). Catalysed by enoyl-[acyl-carrier protein] reductase I: CXB49_02695, CXB49_14605. Alternatively: Hexadecanoyl-[acp] + NADP+ <=> trans-Hexadec-2-enoyl-[acp] + NADPH + H+ (R04970, EC 1.3.1.10). Catalysed by enoyl-[acyl-carrier protein] reductase I: CXB49_02695, CXB49_14605.

## Reaction sequence 2
1. Acetyl-CoA + Oxaloacetate <=> Citrate. Citrate + CoA <=> Acetyl-CoA + H2O + Oxaloacetate (R00351, EC 2.3.3.1, 2.3.3.5). Catalysed by citrate synthase: gltA (CXB49_16835); 2-methylcitrate synthase: CXB49_12295.
2. Citrate <=> Isocitrate. Citrate <=> cis-Aconitate + H2O (R01325, EC 4.2.1.3). Catalysed by aconitate hydratase 2 / 2-methylisocitrate dehydratase: acnB (CXB49_09640); aconitate hydratase A / 2-methylisocitrate dehydratase: acnA (CXB49_16555). Then: Isocitrate <=> cis-Aconitate + H2O (R01900, EC 4.2.1.3). Catalysed by aconitate hydratase 2 / 2-methylisocitrate dehydratase: acnB; aconitate hydratase A / 2-methylisocitrate dehydratase: acnA. Alternatively: Citrate <=> Isocitrate (R01324, EC 4.2.1.3). Catalysed by aconitate hydratase 2 / 2-methylisocitrate dehydratase: acnB; aconitate hydratase A / 2-methylisocitrate dehydratase: acnA.
3. Isocitrate <=> 2-Oxoglutarate. Isocitrate + NADP+ <=> Oxalosuccinate + NADPH + H+ (R01899, EC 1.1.1.42). Catalysed by isocitrate dehydrogenase: CXB49_03075. Then: Oxalosuccinate <=> 2-Oxoglutarate + CO2 (R00268, EC 1.1.1.42). Catalysed by isocitrate dehydrogenase: CXB49_03075. Alternatively: Isocitrate + NADP+ <=> 2-Oxoglutarate + CO2 + NADPH + H+ (R00267, EC 1.1.1.42). Catalysed by isocitrate dehydrogenase: CXB49_03075.
4. 2-Oxoglutarate + Enzyme N6-(lipoyl)lysine => [Dihydrolipoyllysine-residue succinyltransferase] S-succinyldihydrolipoyllysine. 2-Oxoglutarate + Thiamin diphosphate <=> 3-Carboxy-1-hydroxypropyl-ThPP + CO2 (R00621, EC 1.2.4.2). Catalysed by 2-oxoglutarate dehydrogenase E1 component: sucA (CXB49_16830). Then: 3-Carboxy-1-hydroxypropyl-ThPP + Enzyme N6-(lipoyl)lysine <=> [Dihydrolipoyllysine-residue succinyltransferase] S-succinyldihydrolipoyllysine + Thiamin diphosphate (R03316, EC 1.2.4.2). Catalysed by 2-oxoglutarate dehydrogenase E1 component: sucA. Alternatively: 2-Oxoglutarate + Enzyme N6-(lipoyl)lysine <=> [Dihydrolipoyllysine-residue succinyltransferase] S-succinyldihydrolipoyllysine + CO2 (R01700, EC 1.2.4.2). Catalysed by 2-oxoglutarate dehydrogenase E1 component: sucA.
5. [Dihydrolipoyllysine-residue succinyltransferase] S-succinyldihydrolipoyllysine => Succinyl-CoA + Enzyme N6-(dihydrolipoyl)lysine. Succinyl-CoA + Enzyme N6-(dihydrolipoyl)lysine <=> CoA + [Dihydrolipoyllysine-residue succinyltransferase] S-succinyldihydrolipoyllysine (R02570, EC 2.3.1.61). Catalysed by 2-oxoglutarate dehydrogenase E2 component (dihydrolipoamide succinyltransferase): CXB49_16825.
6. Enzyme N6-(dihydrolipoyl)lysine <=> Enzyme N6-(lipoyl)lysine. Enzyme N6-(dihydrolipoyl)lysine + NAD+ <=> Enzyme N6-(lipoyl)lysine + NADH + H+ (R07618, EC 1.8.1.4). Catalysed by dihydrolipoyl dehydrogenase: CXB49_08830, lpdA (CXB49_16815), lpdA (CXB49_22395).
7. Succinyl-CoA <=> Succinate. ATP + Succinate + CoA <=> ADP + Orthophosphate + Succinyl-CoA (R00405, EC 6.2.1.5). Catalysed by succinyl-CoA synthetase alpha subunit: CXB49_16805; succinyl-CoA synthetase beta subunit: CXB49_16810.
8. Succinate <=> Fumarate. Quinone + Succinate <=> Hydroquinone + Fumarate (R02164, EC 1.3.5.1). Catalysed by succinate dehydrogenase flavoprotein subunit: sdhA (CXB49_16850); succinate dehydrogenase iron-sulfur subunit: sdhB (CXB49_16845); succinate dehydrogenase cytochrome b subunit: sdhC (CXB49_16860); succinate dehydrogenase membrane anchor subunit: sdhD (CXB49_16855).
9. Fumarate <=> (S)-Malate. (S)-Malate <=> Fumarate + H2O (R01082, EC 4.2.1.2). Catalysed by fumarate hydratase, class I: CXB49_04165; fumarate hydratase, class II: fumC (CXB49_16560).
10. (S)-Malate <=> Oxaloacetate. (S)-Malate + NAD+ <=> Oxaloacetate + NADH + H+ (R00342, EC 1.1.1.37). Catalysed by malate dehydrogenase: CXB49_16870.

## Reaction sequence 3
1. Pyruvate <=> (S)-2-Acetolactate. (S)-2-Acetolactate + CO2 <=> 2 Pyruvate (R00226, EC 2.2.1.6). Catalysed by acetolactate synthase I/II/III large subunit: CXB49_01915, ilvB (CXB49_22650); acetolactate synthase I/III small subunit: CXB49_22655.
2. (S)-2-Acetolactate <=> 3-Hydroxy-3-methyl-2-oxobutanoic acid (R05071, EC 1.1.1.86). Catalysed by ketol-acid reductoisomerase: CXB49_22660.
3. 3-Hydroxy-3-methyl-2-oxobutanoic acid => (R)-2,3-Dihydroxy-3-methylbutanoate. (R)-2,3-Dihydroxy-3-methylbutanoate + NADP+ <=> 3-Hydroxy-3-methyl-2-oxobutanoic acid + NADPH + H+ (R04440, EC 1.1.1.86). Catalysed by ketol-acid reductoisomerase: CXB49_22660.
  Alternative to steps 2-3: (S)-2-Acetolactate => (R)-2,3-Dihydroxy-3-methylbutanoate. (R)-2,3-Dihydroxy-3-methylbutanoate + NADP+ <=> (S)-2-Acetolactate + NADPH + H+ (R04439, EC 1.1.1.86). Catalysed by ketol-acid reductoisomerase: CXB49_22660.
4. (R)-2,3-Dihydroxy-3-methylbutanoate <=> 3-Methyl-2-oxobutanoic acid. (R)-2,3-Dihydroxy-3-methylbutanoate <=> 3-Methyl-2-oxobutanoic acid + H2O (R04441, EC 4.2.1.9). Catalysed by dihydroxy-acid dehydratase: CXB49_15925.
5. 3-Methyl-2-oxobutanoic acid <=> L-Valine. L-Valine + 2-Oxoglutarate <=> 3-Methyl-2-oxobutanoic acid + L-Glutamate (R01214, EC 2.6.1.42). Catalysed by branched-chain amino acid aminotransferase: CXB49_12095.
6. New starting compound: 2-Oxobutanoate <=> (S)-2-Aceto-2-hydroxybutanoate. Pyruvate + 2-Oxobutanoate <=> (S)-2-Aceto-2-hydroxybutanoate + CO2 (R08648, EC 2.2.1.6). Catalysed by acetolactate synthase I/II/III large subunit: CXB49_01915, ilvB; acetolactate synthase I/III small subunit: CXB49_22655.
7. (S)-2-Aceto-2-hydroxybutanoate <=> (R)-3-Hydroxy-3-methyl-2-oxopentanoate (R05069, EC 1.1.1.86). Catalysed by ketol-acid reductoisomerase: CXB49_22660.
8. (R)-3-Hydroxy-3-methyl-2-oxopentanoate => (R)-2,3-Dihydroxy-3-methylpentanoate. (R)-2,3-Dihydroxy-3-methylpentanoate + NADP+ <=> (R)-3-Hydroxy-3-methyl-2-oxopentanoate + NADPH + H+ (R05068, EC 1.1.1.86). Catalysed by ketol-acid reductoisomerase: CXB49_22660.
9. (R)-2,3-Dihydroxy-3-methylpentanoate <=> (S)-3-Methyl-2-oxopentanoic acid. (R)-2,3-Dihydroxy-3-methylpentanoate <=> (S)-3-Methyl-2-oxopentanoic acid + H2O (R05070, EC 4.2.1.9). Catalysed by dihydroxy-acid dehydratase: CXB49_15925.
10. (S)-3-Methyl-2-oxopentanoic acid <=> L-Isoleucine. L-Isoleucine + 2-Oxoglutarate <=> (S)-3-Methyl-2-oxopentanoic acid + L-Glutamate (R02199, EC 2.6.1.42). Catalysed by branched-chain amino acid aminotransferase: CXB49_12095.

## Reaction sequence 4
1. 5-Phospho-alpha-D-ribose 1-diphosphate + L-Glutamine <=> 5-Phosphoribosylamine. 5-Phosphoribosylamine + Diphosphate + L-Glutamate <=> L-Glutamine + 5-Phospho-alpha-D-ribose 1-diphosphate + H2O (R01072, EC 2.4.2.14). Catalysed by amidophosphoribosyltransferase: CXB49_09815.
2. 5-Phosphoribosylamine <=> 5'-Phosphoribosylglycinamide. ATP + 5-Phosphoribosylamine + Glycine <=> ADP + Orthophosphate + 5'-Phosphoribosylglycinamide (R04144, EC 6.3.4.13). Catalysed by phosphoribosylamine---glycine ligase: CXB49_22475.
3. 5'-Phosphoribosylglycinamide <=> 5'-Phosphoribosyl-N-formylglycinamide. 10-Formyltetrahydrofolate + 5'-Phosphoribosylglycinamide <=> Tetrahydrofolate + 5'-Phosphoribosyl-N-formylglycinamide (R04325, EC 2.1.2.2). Catalysed by phosphoribosylglycinamide formyltransferase 1: CXB49_03300.
4. 5'-Phosphoribosyl-N-formylglycinamide <=> 2-(Formamido)-N1-(5'-phosphoribosyl)acetamidine. ATP + 5'-Phosphoribosyl-N-formylglycinamide + L-Glutamine + H2O <=> ADP + Orthophosphate + 2-(Formamido)-N1-(5'-phosphoribosyl)acetamidine + L-Glutamate (R04463, EC 6.3.5.3). Catalysed by phosphoribosylformylglycinamidine synthase: CXB49_11505.
5. 2-(Formamido)-N1-(5'-phosphoribosyl)acetamidine <=> Aminoimidazole ribotide. ATP + 2-(Formamido)-N1-(5'-phosphoribosyl)acetamidine <=> ADP + Orthophosphate + Aminoimidazole ribotide (R04208, EC 6.3.3.1). Catalysed by phosphoribosylformylglycinamidine cyclo-ligase: CXB49_03305.
6. Aminoimidazole ribotide <=> 5-Carboxyamino-1-(5-phospho-D-ribosyl)imidazole. ATP + Aminoimidazole ribotide + HCO3- <=> ADP + Orthophosphate + 5-Carboxyamino-1-(5-phospho-D-ribosyl)imidazole (R07404, EC 6.3.4.18). Catalysed by 5-(carboxyamino)imidazole ribonucleotide synthase: CXB49_20535.
7. 5-Carboxyamino-1-(5-phospho-D-ribosyl)imidazole <=> 1-(5-Phospho-D-ribosyl)-5-amino-4-imidazolecarboxylate (R07405, EC 5.4.99.18). Catalysed by 5-(carboxyamino)imidazole ribonucleotide mutase: purE (CXB49_20530).
8. 1-(5-Phospho-D-ribosyl)-5-amino-4-imidazolecarboxylate <=> 1-(5'-Phosphoribosyl)-5-amino-4-(N-succinocarboxamide)-imidazole. ATP + 1-(5-Phospho-D-ribosyl)-5-amino-4-imidazolecarboxylate + L-Aspartate <=> ADP + Orthophosphate + 1-(5'-Phosphoribosyl)-5-amino-4-(N-succinocarboxamide)-imidazole (R04591, EC 6.3.2.6). Catalysed by phosphoribosylaminoimidazole-succinocarboxamide synthase: CXB49_20550.
9. 1-(5'-Phosphoribosyl)-5-amino-4-(N-succinocarboxamide)-imidazole <=> 1-(5'-Phosphoribosyl)-5-amino-4-imidazolecarboxamide. 1-(5'-Phosphoribosyl)-5-amino-4-(N-succinocarboxamide)-imidazole <=> Fumarate + 1-(5'-Phosphoribosyl)-5-amino-4-imidazolecarboxamide (R04559, EC 4.3.2.2). Catalysed by adenylosuccinate lyase: CXB49_02100.
10. 1-(5'-Phosphoribosyl)-5-amino-4-imidazolecarboxamide <=> 1-(5'-Phosphoribosyl)-5-formamido-4-imidazolecarboxamide. 10-Formyltetrahydrofolate + 1-(5'-Phosphoribosyl)-5-amino-4-imidazolecarboxamide <=> Tetrahydrofolate + 1-(5'-Phosphoribosyl)-5-formamido-4-imidazolecarboxamide (R04560, EC 2.1.2.3). Catalysed by phosphoribosylaminoimidazolecarboxamide formyltransferase / IMP cyclohydrolase: purH (CXB49_22470).
11. 1-(5'-Phosphoribosyl)-5-formamido-4-imidazolecarboxamide <=> IMP. IMP + H2O <=> 1-(5'-Phosphoribosyl)-5-formamido-4-imidazolecarboxamide (R01127, EC 3.5.4.10). Catalysed by phosphoribosylaminoimidazolecarboxamide formyltransferase / IMP cyclohydrolase: purH.

## Reaction sequence 5
1. L-Glutamate <=> L-Glutamyl-tRNA(Glu). tRNA(Glu) + L-Glutamate + ATP <=> L-Glutamyl-tRNA(Glu) + Diphosphate + AMP (R05578, EC 6.1.1.17). Catalysed by glutamyl-tRNA synthetase: CXB49_12675.
2. L-Glutamyl-tRNA(Glu) <=> (S)-4-Amino-5-oxopentanoate. L-Glutamyl-tRNA(Glu) + NADPH + H+ <=> (S)-4-Amino-5-oxopentanoate + tRNA(Glu) + NADP+ (R04109, EC 1.2.1.70). Catalysed by glutamyl-tRNA reductase: CXB49_20130.
3. (S)-4-Amino-5-oxopentanoate <=> 5-Aminolevulinate. 5-Aminolevulinate <=> (S)-4-Amino-5-oxopentanoate (R02272, EC 5.4.3.8). Catalysed by glutamate-1-semialdehyde 2,1-aminomutase: hemL (CXB49_20360).
4. 5-Aminolevulinate <=> Porphobilinogen. 2 5-Aminolevulinate <=> Porphobilinogen + 2 H2O (R00036, EC 4.2.1.24). Catalysed by porphobilinogen synthase: CXB49_14180.
5. Porphobilinogen <=> Hydroxymethylbilane. 4 Porphobilinogen + H2O <=> Hydroxymethylbilane + 4 Ammonia (R00084, EC 2.5.1.61). Catalysed by hydroxymethylbilane synthase: CXB49_20430.
6. Hydroxymethylbilane <=> Uroporphyrinogen III. Hydroxymethylbilane <=> Uroporphyrinogen III + H2O (R03165, EC 4.2.1.75). Catalysed by uroporphyrinogen-III synthase: CXB49_20440.
7. Uroporphyrinogen III <=> Coproporphyrinogen III. Uroporphyrinogen III <=> Coproporphyrinogen III + 4 CO2 (R03197, EC 4.1.1.37). Catalysed by uroporphyrinogen decarboxylase: CXB49_16550.
8. Coproporphyrinogen III <=> Protoporphyrinogen IX. Coproporphyrinogen III + Oxygen <=> Protoporphyrinogen IX + 2 CO2 + 2 H2O (R03220, EC 1.3.3.3). Catalysed by coproporphyrinogen III oxidase: CXB49_00655. Alternatively: Coproporphyrinogen III + 2 S-Adenosyl-L-methionine <=> Protoporphyrinogen IX + 2 CO2 + 2 L-Methionine + 2 5'-Deoxyadenosine (R06895, EC 1.3.98.3). Catalysed by oxygen-independent coproporphyrinogen III oxidase: hemN (CXB49_03155).
9. Protoporphyrinogen IX <=> Protoporphyrin. Protoporphyrinogen IX + 3 Acceptor <=> Protoporphyrin + 3 Reduced acceptor (R12605, EC 1.3.99.-). Catalysed by protoporphyrinogen IX oxidase: CXB49_20345.
10. Protoporphyrin <=> Heme. Protoporphyrin + Fe2+ <=> Heme + 2 H+ (R00310, EC 4.98.1.1). Catalysed by protoporphyrin/coproporphyrin ferrochelatase: CXB49_11360.

## Reaction sequence 6
1. 5-Phospho-alpha-D-ribose 1-diphosphate <=> 1-(5-Phospho-D-ribosyl)-ATP. 1-(5-Phospho-D-ribosyl)-ATP + Diphosphate <=> ATP + 5-Phospho-alpha-D-ribose 1-diphosphate (R01071, EC 2.4.2.17). Catalysed by ATP phosphoribosyltransferase: CXB49_22785; ATP phosphoribosyltransferase regulatory subunit: CXB49_03765.
2. 1-(5-Phospho-D-ribosyl)-ATP <=> Phosphoribosyl-AMP. 1-(5-Phospho-D-ribosyl)-ATP + H2O <=> Phosphoribosyl-AMP + Diphosphate (R04035, EC 3.6.1.31). Catalysed by phosphoribosyl-ATP pyrophosphohydrolase: CXB49_22830.
3. Phosphoribosyl-AMP <=> 5-(5-Phospho-D-ribosylaminoformimino)-1-(5-phosphoribosyl)-imidazole-4-carboxamide. Phosphoribosyl-AMP + H2O <=> 5-(5-Phospho-D-ribosylaminoformimino)-1-(5-phosphoribosyl)-imidazole-4-carboxamide (R04037, EC 3.5.4.19). Catalysed by phosphoribosyl-AMP cyclohydrolase: CXB49_22825.
4. 5-(5-Phospho-D-ribosylaminoformimino)-1-(5-phosphoribosyl)-imidazole-4-carboxamide <=> N-(5'-Phospho-D-1'-ribulosylformimino)-5-amino-1-(5''-phospho-D-ribosyl)-4-imidazolecarboxamide (R04640, EC 5.3.1.16). Catalysed by phosphoribosylformimino-5-aminoimidazole carboxamide ribotide isomerase: CXB49_22810.
5. N-(5'-Phospho-D-1'-ribulosylformimino)-5-amino-1-(5''-phospho-D-ribosyl)-4-imidazolecarboxamide <=> D-erythro-1-(Imidazol-4-yl)glycerol 3-phosphate. N-(5'-Phospho-D-1'-ribulosylformimino)-5-amino-1-(5''-phospho-D-ribosyl)-4-imidazolecarboxamide + L-Glutamine <=> D-erythro-1-(Imidazol-4-yl)glycerol 3-phosphate + 1-(5'-Phosphoribosyl)-5-amino-4-imidazolecarboxamide + L-Glutamate (R04558, EC 4.3.2.10). Catalysed by imidazole glycerol-phosphate synthase subunit HisF: CXB49_22815; imidazole glycerol-phosphate synthase subunit HisH: CXB49_22805.
6. D-erythro-1-(Imidazol-4-yl)glycerol 3-phosphate <=> 3-(Imidazol-4-yl)-2-oxopropyl phosphate. D-erythro-1-(Imidazol-4-yl)glycerol 3-phosphate <=> 3-(Imidazol-4-yl)-2-oxopropyl phosphate + H2O (R03457, EC 4.2.1.19). Catalysed by imidazoleglycerol-phosphate dehydratase: CXB49_22800.
7. 3-(Imidazol-4-yl)-2-oxopropyl phosphate <=> L-Histidinol phosphate. L-Histidinol phosphate + 2-Oxoglutarate <=> 3-(Imidazol-4-yl)-2-oxopropyl phosphate + L-Glutamate (R03243, EC 2.6.1.9). Catalysed by histidinol-phosphate aminotransferase: CXB49_20500, CXB49_22795.
8. L-Histidinol phosphate <=> L-Histidinol. L-Histidinol phosphate + H2O <=> L-Histidinol + Orthophosphate (R03013, EC 3.1.3.15). Catalysed by histidinol-phosphatase: CXB49_03315.
9. L-Histidinol <=> L-Histidinal. L-Histidinol + NAD+ <=> L-Histidinal + NADH + H+ (R03012, EC 1.1.1.23). Catalysed by histidinol dehydrogenase: hisD (CXB49_22790).
10. L-Histidinal <=> L-Histidine. L-Histidinal + H2O + NAD+ <=> L-Histidine + NADH + H+ (R01163, EC 1.1.1.23). Catalysed by histidinol dehydrogenase: hisD.

## Reaction sequence 7
1. alpha-D-Glucose <=> alpha-D-Glucose 6-phosphate. ATP + alpha-D-Glucose <=> ADP + alpha-D-Glucose 6-phosphate (R01786, EC 2.7.1.2). Catalysed by glucokinase: CXB49_20300.
2. alpha-D-Glucose 6-phosphate <=> D-Fructose 6-phosphate (R13199, EC 5.3.1.9). Catalysed by glucose-6-phosphate isomerase: CXB49_10160, CXB49_20310.
3. D-Fructose 6-phosphate <=> D-Fructose 1,6-bisphosphate. ATP + D-Fructose 6-phosphate <=> ADP + D-Fructose 1,6-bisphosphate (R00756, EC 2.7.1.11). Catalysed by ATP-dependent phosphofructokinase / diphosphate-dependent phosphofructokinase: CXB49_13690.
4. D-Fructose 1,6-bisphosphate <=> Glycerone phosphate + D-Glyceraldehyde 3-phosphate (R01068, EC 4.1.2.13). Catalysed by fructose-bisphosphate aldolase, class II: CXB49_20675.
5. Glycerone phosphate <=> D-Glyceraldehyde 3-phosphate. D-Glyceraldehyde 3-phosphate <=> Glycerone phosphate (R01015, EC 5.3.1.1). Catalysed by triosephosphate isomerase (TIM): CXB49_17570.
6. D-Glyceraldehyde 3-phosphate <=> 3-Phospho-D-glyceroyl phosphate. D-Glyceraldehyde 3-phosphate + Orthophosphate + NAD+ <=> 3-Phospho-D-glyceroyl phosphate + NADH + H+ (R01061, EC 1.2.1.12). Catalysed by glyceraldehyde 3-phosphate dehydrogenase (phosphorylating): CXB49_04565, gap (CXB49_20690), gap (CXB49_22540).
7. 3-Phospho-D-glyceroyl phosphate <=> 3-Phospho-D-glycerate. ATP + 3-Phospho-D-glycerate <=> ADP + 3-Phospho-D-glyceroyl phosphate (R01512, EC 2.7.2.3). Catalysed by phosphoglycerate kinase: pgk (CXB49_20685).
8. 3-Phospho-D-glycerate <=> 2-Phospho-D-glycerate. 2-Phospho-D-glycerate <=> 3-Phospho-D-glycerate (R01518, EC 5.4.2.11, 5.4.2.12). Catalysed by 2,3-bisphosphoglycerate-independent phosphoglycerate mutase: CXB49_04820; 2,3-bisphosphoglycerate-dependent phosphoglycerate mutase: CXB49_05410.
9. 2-Phospho-D-glycerate <=> Phosphoenolpyruvate. 2-Phospho-D-glycerate <=> Phosphoenolpyruvate + H2O (R00658, EC 4.2.1.11). Catalysed by enolase 1/2/3: CXB49_04275.
10. Phosphoenolpyruvate <=> Pyruvate. ATP + Pyruvate <=> ADP + Phosphoenolpyruvate (R00200, EC 2.7.1.40). Catalysed by pyruvate kinase: pyk (CXB49_21075).

## Reaction sequence 8
1. L-Aspartate <=> 4-Phospho-L-aspartate. ATP + L-Aspartate <=> ADP + 4-Phospho-L-aspartate (R00480, EC 2.7.2.4). Catalysed by aspartate kinase: CXB49_17165.
2. 4-Phospho-L-aspartate <=> L-Aspartate 4-semialdehyde. L-Aspartate 4-semialdehyde + Orthophosphate + NADP+ <=> 4-Phospho-L-aspartate + NADPH + H+ (R02291, EC 1.2.1.11). Catalysed by aspartate-semialdehyde dehydrogenase: asd (CXB49_07870), CXB49_07875.
3. L-Aspartate 4-semialdehyde <=> (2S,4S)-4-Hydroxy-2,3,4,5-tetrahydrodipicolinate. L-Aspartate 4-semialdehyde + Pyruvate <=> (2S,4S)-4-Hydroxy-2,3,4,5-tetrahydrodipicolinate + H2O (R10147, EC 4.3.3.7). Catalysed by 4-hydroxy-tetrahydrodipicolinate synthase: CXB49_03450, dapA (CXB49_12345).
4. (2S,4S)-4-Hydroxy-2,3,4,5-tetrahydrodipicolinate <=> 2,3,4,5-Tetrahydrodipicolinate. 2,3,4,5-Tetrahydrodipicolinate + NAD+ + H2O <=> (2S,4S)-4-Hydroxy-2,3,4,5-tetrahydrodipicolinate + NADH + H+ (R04198, EC 1.17.1.8). Catalysed by 4-hydroxy-tetrahydrodipicolinate reductase: CXB49_13390. Alternatively: 2,3,4,5-Tetrahydrodipicolinate + NADP+ + H2O <=> (2S,4S)-4-Hydroxy-2,3,4,5-tetrahydrodipicolinate + NADPH + H+ (R04199, EC 1.17.1.8). Catalysed by 4-hydroxy-tetrahydrodipicolinate reductase: CXB49_13390.
5. 2,3,4,5-Tetrahydrodipicolinate <=> N-Succinyl-2-L-amino-6-oxoheptanedioate. Succinyl-CoA + 2,3,4,5-Tetrahydrodipicolinate + H2O <=> CoA + N-Succinyl-2-L-amino-6-oxoheptanedioate (R04365, EC 2.3.1.117). Catalysed by 2,3,4,5-tetrahydropyridine-2,6-dicarboxylate N-succinyltransferase: dapD (CXB49_22020).
6. N-Succinyl-2-L-amino-6-oxoheptanedioate <=> N-Succinyl-LL-2,6-diaminoheptanedioate. N-Succinyl-LL-2,6-diaminoheptanedioate + 2-Oxoglutarate <=> N-Succinyl-2-L-amino-6-oxoheptanedioate + L-Glutamate (R04475, EC 2.6.1.17). Catalysed by N-succinyldiaminopimelate aminotransferase: CXB49_22025.
7. N-Succinyl-LL-2,6-diaminoheptanedioate <=> LL-2,6-Diaminoheptanedioate. N-Succinyl-LL-2,6-diaminoheptanedioate + H2O <=> Succinate + LL-2,6-Diaminoheptanedioate (R02734, EC 3.5.1.18). Catalysed by succinyl-diaminopimelate desuccinylase: CXB49_15170.
8. LL-2,6-Diaminoheptanedioate <=> meso-2,6-Diaminoheptanedioate (R02735, EC 5.1.1.7). Catalysed by diaminopimelate epimerase: CXB49_09235.
9. meso-2,6-Diaminoheptanedioate <=> L-Lysine. meso-2,6-Diaminoheptanedioate <=> L-Lysine + CO2 (R00451, EC 4.1.1.20). Catalysed by diaminopimelate decarboxylase: CXB49_02635.

## Reaction sequence 9
1. Cob(II)yrinate a,c diamide <=> Adenosyl cobyrinate a,c diamide. 2 ATP + 2 Cob(II)yrinate a,c diamide + [Reduced NADPH---hemoprotein reductase] <=> 2 Triphosphate + 2 Adenosyl cobyrinate a,c diamide + [Oxidized NADPH---hemoprotein reductase] (R12184, EC 2.5.1.17). Catalysed by cob(I)alamin adenosyltransferase: CXB49_06925; cob(I)alamin adenosyltransferase: cobO (CXB49_14730).
2. Adenosyl cobyrinate a,c diamide <=> Adenosyl cobyrinate hexaamide. Adenosyl cobyrinate a,c diamide + 4 L-Glutamine + 4 ATP + 4 H2O <=> Adenosyl cobyrinate hexaamide + 4 L-Glutamate + 4 Orthophosphate + 4 ADP (R05225, EC 6.3.5.10). Catalysed by adenosylcobyric acid synthase: CXB49_14630.

The pathway described above: Metabolic pathways - Chromobacterium sp. ATCC 53434
KEGG pathway chro01100
Class: Pathway map
